One subsystem of Oleispira_sp_MAG_01_testmultiplegenomes (TheMEMOLab/SalmonMicrobialGenomeAtlas_SMGA), a genome-scale metabolic model of an organism or community that the file does not name: 10 reactions and 9 genes.
The model file names no subsystems; reactions are grouped by the subsystem or pathway that their identifiers have in BiGG, VMH, KEGG or MetaCyc, so a group may be only a fragment of its pathway.

reaction | equation | compartment | EC | gene rule | PMID
acetyl CoA oxaloacetate C acetyltransferase thioester hydrolysing | H2O + Acetyl-CoA + Oxaloacetate -> H+ + CoA + Citrate | cytosol | 2.3.3.1, 2.3.3.16, 2.3.3.3 | Oleispira_sp._MAG_01__testmultiplegenomes.RAST.CDS.2648 | -
citrate hydro lyase cis aconitate forming | Citrate <-> H2O + Cis-Aconitate | cytosol | 4.2.1.3, 4.2.1.4 | Oleispira_sp._MAG_01__testmultiplegenomes.RAST.CDS.1846 | -
isocitrate hydro lyase cis aconitate forming | Isocitrate <-> H2O + Cis-Aconitate | cytosol | 4.2.1.3 | Oleispira_sp._MAG_01__testmultiplegenomes.RAST.CDS.1846 | -
Succinate CoA ligase ADP forming | ATP + CoA + Succinate <-> ADP + Phosphate + Succinyl-CoA | cytosol | 6.2.1.5 | Oleispira_sp._MAG_01__testmultiplegenomes.RAST.CDS.209 and Oleispira_sp._MAG_01__testmultiplegenomes.RAST.CDS.208 | -
succinyl CoA enzyme N6 dihydrolipoyllysine S succinyltransferase | Succinyl-CoA + Dihydrolipoamide <-> CoA + S-Succinyldihydrolipoamide | cytosol | 2.3.1.61 | Oleispira_sp._MAG_01__testmultiplegenomes.RAST.CDS.206 | -
R03316 | 3-Carboxy-1-hydroxypropyl-ThPP + Lipoamide <-> Thiamine diphosphate + S-Succinyldihydrolipoamide | cytosol | 1.2.4.2 | Oleispira_sp._MAG_01__testmultiplegenomes.RAST.CDS.205 or Oleispira_sp._MAG_01__testmultiplegenomes.RAST.CDS.2653 | -
R00621 | H+ + Thiamine diphosphate + 2-Oxoglutarate -> CO2 + 3-Carboxy-1-hydroxypropyl-ThPP | cytosol | 1.2.4.2 | Oleispira_sp._MAG_01__testmultiplegenomes.RAST.CDS.205 or Oleispira_sp._MAG_01__testmultiplegenomes.RAST.CDS.2653 | -
S malate hydro lyase fumarate forming | L-Malate <-> H2O + Fumarate | cytosol | 4.2.1.2 | Oleispira_sp._MAG_01__testmultiplegenomes.RAST.CDS.3348 | -
Isocitrate NADP plus oxidoreductase | NADP+ + Isocitrate <-> H+ + NADPH + Oxalatosuccinate(3-) | cytosol | 1.1.1.42 | Oleispira_sp._MAG_01__testmultiplegenomes.RAST.CDS.2250 | -
oxalosuccinate carboxy lyase 2 oxoglutarate forming | H+ + Oxalatosuccinate(3-) -> CO2 + 2-Oxoglutarate | cytosol | 1.1.1.42, 4.1.1.- | Oleispira_sp._MAG_01__testmultiplegenomes.RAST.CDS.2250 | -

Genes: Oleispira_sp._MAG_01__testmultiplegenomes.RAST.CDS.2250, Oleispira_sp._MAG_01__testmultiplegenomes.RAST.CDS.2648, Oleispira_sp._MAG_01__testmultiplegenomes.RAST.CDS.209, Oleispira_sp._MAG_01__testmultiplegenomes.RAST.CDS.208, Oleispira_sp._MAG_01__testmultiplegenomes.RAST.CDS.205, Oleispira_sp._MAG_01__testmultiplegenomes.RAST.CDS.2653, Oleispira_sp._MAG_01__testmultiplegenomes.RAST.CDS.3348, Oleispira_sp._MAG_01__testmultiplegenomes.RAST.CDS.1846, Oleispira_sp._MAG_01__testmultiplegenomes.RAST.CDS.206

Subsystem: Citrate cycle (TCA cycle)